A KEGG organism pathway
Organism: Actinomyces sp. HMT897 (Prokaryotes > Bacteria > Actinomycetota > Actinomyces)
Derived from the reference map by orthology, which does not show that the pathway is active here.
Only part of this genome's gene assignments is listed here.

Genes:
* JJJ15_04200: DNA-directed RNA polymerase subunit alpha [K03040; EC 2.7.7.6]
* rpoB (JJJ15_04685): (GenBank) DNA-directed RNA polymerase subunit beta [K03043; EC 2.7.7.6]
* rpoC (JJJ15_04680): (GenBank) DNA-directed RNA polymerase subunit beta' [K03046; EC 2.7.7.6]
* JJJ15_00925: DNA-directed RNA polymerase subunit omega [K03060; EC 2.7.7.6]

This pathway is RNA polymerase - Actinomyces sp. HMT897.
KEGG pathway acth03020
Class: Genetic Information Processing > Transcription
